A KEGG organism pathway
Organism: Temnothorax americanus (Eukaryotes > Animals > Insects > Hymenoptera)
Derived from the reference map by orthology, which does not show that the pathway is active here.
Only part of this genome's gene assignments is listed here.

Reaction sequence 1
(1) beta-D-Glucose 6-phosphate <=> D-Glucono-1,5-lactone 6-phosphate. beta-D-Glucose 6-phosphate + NADP+ <=> D-Glucono-1,5-lactone 6-phosphate + NADPH + H+ (R02736, EC 1.1.1.363, 1.1.1.49). Catalysed by glucose-6-phosphate 1-dehydrogenase: Zw (143906199). Alternatively: beta-D-Glucose 6-phosphate + NAD+ <=> D-Glucono-1,5-lactone 6-phosphate + NADH + H+ (R10907, EC 1.1.1.363). Catalysed by glucose-6-phosphate 1-dehydrogenase: Zw.
(2) D-Glucono-1,5-lactone 6-phosphate <=> 6-Phospho-D-gluconate. D-Glucono-1,5-lactone 6-phosphate + H2O <=> 6-Phospho-D-gluconate (R02035, EC 3.1.1.31). Catalysed by 6-phosphogluconolactonase: Pgls (143905000).
(3) 6-Phospho-D-gluconate <=> D-Ribulose 5-phosphate. 6-Phospho-D-gluconate + NADP+ <=> D-Ribulose 5-phosphate + CO2 + NADPH + H+ (R01528, EC 1.1.1.44). Catalysed by 6-phosphogluconate dehydrogenase: Pgd (143907885). Alternatively: 6-Phospho-D-gluconate + NAD+ <=> D-Ribulose 5-phosphate + CO2 + NADH + H+ (R10221, EC 1.1.1.343). Catalysed by 6-phosphogluconate dehydrogenase: Pgd.

Reaction sequence 2 (genes listed for only part of it)
(1) beta-D-Glucose 6-phosphate <=> D-Glucono-1,5-lactone 6-phosphate. Reaction R02736 (Zw), as in step 1 of reaction sequence 1. Alternatively: Reaction R10907 (Zw), as in step 1 of reaction sequence 1.
(2) D-Glucono-1,5-lactone 6-phosphate <=> 6-Phospho-D-gluconate. Reaction R02035 (Pgls), as in step 2 of reaction sequence 1.
(3) 6-Phospho-D-gluconate <=> D-Ribulose 5-phosphate. Reaction R01528 (Pgd), as in step 3 of reaction sequence 1. Alternatively: Reaction R10221 (Pgd), as in step 3 of reaction sequence 1.
(4) D-Ribulose 5-phosphate <=> D-Xylulose 5-phosphate. Reaction R01529.
(5) From the product of step 3: D-Ribulose 5-phosphate <=> D-Ribose 5-phosphate. Reaction R01056.
(6) D-Ribose 5-phosphate + D-Xylulose 5-phosphate <=> Sedoheptulose 7-phosphate + D-Glyceraldehyde 3-phosphate. Sedoheptulose 7-phosphate + D-Glyceraldehyde 3-phosphate <=> D-Ribose 5-phosphate + D-Xylulose 5-phosphate (R01641, EC 2.2.1.1). Catalysed by transketolase: 143906322.
(7) Sedoheptulose 7-phosphate + D-Glyceraldehyde 3-phosphate <=> D-Erythrose 4-phosphate + D-Fructose 6-phosphate (R08575, EC 2.2.1.2). Catalysed by transaldolase: Taldo (143893176).
(8) D-Erythrose 4-phosphate + D-Xylulose 5-phosphate <=> D-Fructose 6-phosphate + D-Glyceraldehyde 3-phosphate. D-Fructose 6-phosphate + D-Glyceraldehyde 3-phosphate <=> D-Erythrose 4-phosphate + D-Xylulose 5-phosphate (R01067, EC 2.2.1.1). Catalysed by transketolase: 143906322.
(9) D-Fructose 6-phosphate <=> alpha-D-Glucose 6-phosphate. alpha-D-Glucose 6-phosphate <=> D-Fructose 6-phosphate (R13199, EC 5.3.1.9). Catalysed by glucose-6-phosphate isomerase: Pgi (143901358).
(10) alpha-D-Glucose 6-phosphate <=> beta-D-Glucose 6-phosphate (R02739, EC 5.3.1.9). Catalysed by glucose-6-phosphate isomerase: Pgi.

Reaction sequence 3 (genes listed for only part of it)
(1) CO2 + D-Ribulose 1,5-bisphosphate <=> 3-Phospho-D-glycerate. Reaction R00024.
(2) 3-Phospho-D-glycerate <=> 3-Phospho-D-glyceroyl phosphate. ATP + 3-Phospho-D-glycerate <=> ADP + 3-Phospho-D-glyceroyl phosphate (R01512, EC 2.7.2.3). Catalysed by phosphoglycerate kinase: Pgk (143899621).
(3) 3-Phospho-D-glyceroyl phosphate <=> D-Glyceraldehyde 3-phosphate. Reaction R01061 or R01063.
(4) D-Glyceraldehyde 3-phosphate <=> Glycerone phosphate (R01015, EC 5.3.1.1). Catalysed by triosephosphate isomerase (TIM): Tpi (143903593).
(5) D-Glyceraldehyde 3-phosphate + Glycerone phosphate <=> D-Fructose 1,6-bisphosphate. D-Fructose 1,6-bisphosphate <=> Glycerone phosphate + D-Glyceraldehyde 3-phosphate (R01068, EC 4.1.2.13). Catalysed by fructose-bisphosphate aldolase, class I: Ald1 (143894073), 143894101.
(6) D-Fructose 1,6-bisphosphate <=> D-Fructose 6-phosphate. D-Fructose 1,6-bisphosphate + H2O <=> D-Fructose 6-phosphate + Orthophosphate (R00762, EC 3.1.3.11). Catalysed by fructose-1,6-bisphosphatase I: Fbp (143907524).
(7) D-Fructose 6-phosphate + D-Glyceraldehyde 3-phosphate <=> D-Erythrose 4-phosphate + D-Xylulose 5-phosphate. Reaction R01067 (143906322), as in step 8 of reaction sequence 2.
(8) D-Erythrose 4-phosphate + Glycerone phosphate <=> Sedoheptulose 1,7-bisphosphate. Sedoheptulose 1,7-bisphosphate <=> Glycerone phosphate + D-Erythrose 4-phosphate (R01829, EC 4.1.2.13). Catalysed by fructose-bisphosphate aldolase, class I: Ald1, 143894101.
(9) From the product of step 7: D-Erythrose 4-phosphate + D-Fructose 6-phosphate <=> Sedoheptulose 7-phosphate + D-Glyceraldehyde 3-phosphate. Reaction R08575 (Taldo), as in step 7 of reaction sequence 2.
(10) From the product of step 8: Sedoheptulose 1,7-bisphosphate <=> Sedoheptulose 7-phosphate. Reaction R01845.
(11) Sedoheptulose 7-phosphate + D-Glyceraldehyde 3-phosphate <=> D-Ribose 5-phosphate + D-Xylulose 5-phosphate. Reaction R01641 (143906322), as in step 6 of reaction sequence 2.
(12) D-Ribose 5-phosphate <=> D-Ribulose 5-phosphate. Reaction R01056.
(13) From the product of step 11: D-Xylulose 5-phosphate <=> D-Ribulose 5-phosphate. Reaction R01529.
(14) D-Ribulose 5-phosphate <=> D-Ribulose 1,5-bisphosphate. Reaction R01523.

Further reactions
Acetyl-CoA <=> Malonyl-CoA. ATP + Acetyl-CoA + HCO3- <=> ADP + Orthophosphate + Malonyl-CoA (R00742, EC 6.4.1.2). Catalysed by acetyl-CoA carboxylase / biotin carboxylase 1: Acc (143902015).
3-Hydroxypropionyl-CoA <=> Propenoyl-CoA. 3-Hydroxypropionyl-CoA <=> Propenoyl-CoA + H2O (R03045, EC 4.2.1.17). Catalysed by enoyl-CoA hydratase: Echs1 (143908633); enoyl-CoA hydratase / long-chain 3-hydroxyacyl-CoA dehydrogenase: Mtpalpha (143897728).
Succinate <=> Fumarate. Quinone + Succinate <=> Hydroquinone + Fumarate (R02164, EC 1.3.5.1). Catalysed by succinate dehydrogenase (ubiquinone) flavoprotein subunit: Sdha (143903813), 143903814; succinate dehydrogenase (ubiquinone) iron-sulfur subunit: Sdhb (143903012), 143904194; succinate dehydrogenase (ubiquinone) cytochrome b560 subunit: 143903268; succinate dehydrogenase (ubiquinone) membrane anchor subunit: Sdhd (143900459).
Fumarate <=> (S)-Malate. (S)-Malate <=> Fumarate + H2O (R01082, EC 4.2.1.2). Catalysed by fumarate hydratase, class II: 143904004.
Crotonoyl-CoA <=> (S)-3-Hydroxybutanoyl-CoA. (S)-3-Hydroxybutanoyl-CoA <=> Crotonoyl-CoA + H2O (R03026, EC 4.2.1.17). Catalysed by enoyl-CoA hydratase: Echs1; enoyl-CoA hydratase / long-chain 3-hydroxyacyl-CoA dehydrogenase: Mtpalpha.
Acetoacetyl-CoA <=> Acetyl-CoA. 2 Acetyl-CoA <=> CoA + Acetoacetyl-CoA (R00238, EC 2.3.1.9). Catalysed by acetyl-CoA C-acetyltransferase: Acat1 (143894618), Acat2 (143908296).
Pyruvate <=> Oxaloacetate. ATP + Pyruvate + HCO3- <=> ADP + Orthophosphate + Oxaloacetate (R00344, EC 6.4.1.1). Catalysed by pyruvate carboxylase: Pcb (143896645).
Oxaloacetate <=> (S)-Malate. (S)-Malate + NAD+ <=> Oxaloacetate + NADH + H+ (R00342, EC 1.1.1.37). Catalysed by malate dehydrogenase: Mdh1 (143904193); malate dehydrogenase: 143895242.
2-Oxoglutarate <=> Isocitrate. Isocitrate + NADP+ <=> 2-Oxoglutarate + CO2 + NADPH + H+ (R00267, EC 1.1.1.42). Catalysed by isocitrate dehydrogenase: Idh (143898497).
Citrate <=> Acetyl-CoA. ATP + Citrate + CoA <=> ADP + Orthophosphate + Acetyl-CoA + Oxaloacetate (R00352, EC 2.3.3.8). Catalysed by ATP citrate (pro-S)-lyase: Atpcl (143908673).
Oxaloacetate + Acetyl-CoA <=> Citrate. Citrate + CoA <=> Acetyl-CoA + H2O + Oxaloacetate (R00351, EC 2.3.3.1). Catalysed by citrate synthase: 143894098, Kdn (143907892).
Isocitrate <=> Oxalosuccinate. Isocitrate + NADP+ <=> Oxalosuccinate + NADPH + H+ (R01899, EC 1.1.1.42). Catalysed by isocitrate dehydrogenase: Idh.
Oxalosuccinate <=> 2-Oxoglutarate. Oxalosuccinate <=> 2-Oxoglutarate + CO2 (R00268, EC 1.1.1.42). Catalysed by isocitrate dehydrogenase: Idh.
2-Oxoglutarate <=> L-Glutamate. L-Glutamate + NADP+ + H2O <=> 2-Oxoglutarate + Ammonia + NADPH + H+ (R00248, EC 1.4.1.3). Catalysed by glutamate dehydrogenase (NAD(P)+): Gdh (143898077).
Glutaryl-CoA <=> Crotonoyl-CoA. Glutaryl-CoA + Electron-transferring flavoprotein <=> Crotonoyl-CoA + Reduced electron-transferring flavoprotein + CO2 (R02488, EC 1.3.8.6). Catalysed by glutaryl-CoA dehydrogenase: 143904338.
Glycine <=> L-Serine. 5,10-Methylenetetrahydrofolate + Glycine + H2O <=> Tetrahydrofolate + L-Serine (R00945, EC 2.1.2.1). Catalysed by glycine hydroxymethyltransferase: Shmt (143898117).
L-Serine <=> Hydroxypyruvate. L-Serine + Glyoxylate <=> Hydroxypyruvate + Glycine (R00588, EC 2.6.1.45). Catalysed by alanine-glyoxylate transaminase / serine-glyoxylate transaminase / serine-pyruvate transaminase: Agxt (143894667).
2-Phospho-D-glycerate <=> Phosphoenolpyruvate. 2-Phospho-D-glycerate <=> Phosphoenolpyruvate + H2O (R00658, EC 4.2.1.11). Catalysed by enolase 1/2/3: Eno (143894441), 143899215.
5-Carboxy-2-pentenoyl-CoA <=> (3S)-3-Hydroxyadipyl-CoA. 5-Carboxy-2-pentenoyl-CoA + H2O <=> (3S)-3-Hydroxyadipyl-CoA (R06942, EC 4.2.1.17). Catalysed by enoyl-CoA hydratase: Echs1; enoyl-CoA hydratase / long-chain 3-hydroxyacyl-CoA dehydrogenase: Mtpalpha.
Oxaloacetate <=> L-Aspartate. L-Aspartate + 2-Oxoglutarate <=> Oxaloacetate + L-Glutamate (R00355, EC 2.6.1.1). Catalysed by aspartate aminotransferase, cytoplasmic: Got1 (143899759).
Acetate <=> Acetyl-CoA. ATP + Acetate + CoA <=> AMP + Diphosphate + Acetyl-CoA (R00235, EC 6.2.1.1). Catalysed by acetyl-CoA synthetase: Accoas (143899214).
(2R)-3-Sulfolactate <=> 3-Sulfopyruvate. (2R)-3-Sulfolactate + NAD+ <=> 3-Sulfopyruvate + NADH + H+ (R07136, EC 1.1.1.37). Catalysed by malate dehydrogenase: Mdh1; malate dehydrogenase: 143895242.
3-Oxopropanoate <=> Acetyl-CoA. 3-Oxopropanoate + CoA + NAD+ <=> Acetyl-CoA + CO2 + NADH + H+ (R00705, EC 1.2.1.18, 1.2.1.27). Catalysed by malonate-semialdehyde dehydrogenase (acetylating) / methylmalonate-semialdehyde dehydrogenase: 143896646.
3-Oxopropanoate <=> Acetyl-CoA. 3-Oxopropanoate + CoA + NADP+ <=> Acetyl-CoA + CO2 + NADPH + H+ (R00706, EC 1.2.1.18). Catalysed by malonate-semialdehyde dehydrogenase (acetylating) / methylmalonate-semialdehyde dehydrogenase: 143896646.
Glycerone <=> Glycerone phosphate. ATP + Glycerone <=> ADP + Glycerone phosphate (R01011, EC 2.7.1.29). Catalysed by triose/dihydroxyacetone kinase / FAD-AMP lyase (cyclizing): 143908593.
D-Fructose 6-phosphate <=> D-Fructose 1,6-bisphosphate. ATP + D-Fructose 6-phosphate <=> ADP + D-Fructose 1,6-bisphosphate (R00756, EC 2.7.1.11). Catalysed by 6-phosphofructokinase 1: Pfk (143900882).
Acetaldehyde <=> Acetate. Acetaldehyde + NAD+ + H2O <=> Acetate + NADH + H+ (R00710, EC 1.2.1.3). Catalysed by aldehyde dehydrogenase (NAD+): Aldh (143896152), 143908194; aldehyde dehydrogenase family 7 member A1: Aldh7a1 (143904178).
Acetaldehyde <=> Acetate. Acetaldehyde + NADP+ + H2O <=> Acetate + NADPH + H+ (R00711, EC 1.2.1.5). Catalysed by aldehyde dehydrogenase (NAD(P)+): Aldh-iii (143901779).
Glycolate <=> Glyoxylate. Glycolate + Oxygen <=> Glyoxylate + Hydrogen peroxide (R00475, EC 1.1.3.15). Catalysed by (S)-2-hydroxy-acid oxidase: Hao (143899473).
3-Hydroxypropanoate <=> 3-Oxopropanoate. 3-Hydroxypropanoate + NAD+ <=> 3-Oxopropanoate + NADH + H+ (R01608, EC 1.1.1.59). Catalysed by 3-hydroxyisobutyrate/3-hydroxypropionate dehydrogenase: 143895896.
Succinate <=> Succinyl-CoA. ITP + Succinate + CoA <=> IDP + Orthophosphate + Succinyl-CoA (R00727, EC 6.2.1.4). Catalysed by succinyl-CoA synthetase alpha subunit: Scsalpha1 (143900586); succinyl-CoA synthetase beta subunit: 143905595, Scsbetaa (143905596), 143908770.
Fumarate + Acetoacetate <=> 4-Fumarylacetoacetate. Acetoacetate + Fumarate <=> 4-Fumarylacetoacetate + H2O (R01364, EC 3.7.1.2). Catalysed by fumarylacetoacetase: Faa (143902269).
Pyruvate <=> Phosphoenolpyruvate. ATP + Pyruvate <=> ADP + Phosphoenolpyruvate (R00200, EC 2.7.1.40). Catalysed by pyruvate kinase: 143906820.
Pyruvate <=> Acetyl-CoA. Pyruvate + CoA + NAD+ <=> Acetyl-CoA + CO2 + NADH + H+ (R00209, EC 1.2.1.104). Catalysed by pyruvate dehydrogenase E1 component subunit beta: 143894076, Pdhb (143899007); dihydrolipoyl dehydrogenase: 143899618; pyruvate dehydrogenase E2 component (dihydrolipoyllysine-residue acetyltransferase): 143893936, Muc (143896738).
Succinate semialdehyde <=> Succinate. Succinate semialdehyde + NAD+ + H2O <=> Succinate + NADH + H+ (R00713, EC 1.2.1.24). Catalysed by succinate-semialdehyde dehydrogenase: Ssadh (143907026).
Oxaloacetate <=> Phosphoenolpyruvate. GTP + Oxaloacetate <=> GDP + Phosphoenolpyruvate + CO2 (R00431, EC 4.1.1.32). Catalysed by phosphoenolpyruvate carboxykinase (GTP): 143907559.
Oxaloacetate <=> Phosphoenolpyruvate. ITP + Oxaloacetate <=> IDP + Phosphoenolpyruvate + CO2 (R00726, EC 4.1.1.32). Catalysed by phosphoenolpyruvate carboxykinase (GTP): 143907559.
L-Glutamate <=> L-Glutamine. 2 L-Glutamate + NAD+ <=> L-Glutamine + 2-Oxoglutarate + NADH + H+ (R00093, EC 1.4.1.14). Catalysed by glutamate synthase (NADH): 143900059.
L-Glutamate <=> 2-Oxoglutarate. L-Glutamate + NAD+ + H2O <=> 2-Oxoglutarate + Ammonia + NADH + H+ (R00243, EC 1.4.1.3). Catalysed by glutamate dehydrogenase (NAD(P)+): Gdh.
2-Oxoglutarate <=> Succinyl-CoA. 2-Oxoglutarate + CoA + NAD+ <=> Succinyl-CoA + CO2 + NADH + H+ (R08549, EC 1.2.1.105). Catalysed by 2-oxoglutarate dehydrogenase E1 component: Nc73ef (143898443), 143899680; dihydrolipoyl dehydrogenase: 143899618; 2-oxoglutarate dehydrogenase E2 component (dihydrolipoamide succinyltransferase): 143894996.
L-Glutamate <=> 4-Aminobutanoate. L-Glutamate <=> 4-Aminobutanoate + CO2 (R00261, EC 4.1.1.15). Catalysed by glutamate decarboxylase: Gad1 (143902268).
4-Aminobutanoate <=> Succinate semialdehyde. 4-Aminobutanoate + 2-Oxoglutarate <=> Succinate semialdehyde + L-Glutamate (R01648, EC 2.6.1.19). Catalysed by 4-aminobutyrate aminotransferase / (S)-3-amino-2-methylpropionate transaminase: Gabat (143906741).
L-Glutamate <=> L-Glutamyl-tRNA(Glu). tRNA(Glu) + L-Glutamate + ATP <=> L-Glutamyl-tRNA(Glu) + Diphosphate + AMP (R05578, EC 6.1.1.17). Catalysed by glutamyl-tRNA synthetase: Glurs-m (143905867); bifunctional glutamyl/prolyl-tRNA synthetase: 143901332, 143901394, Gluprors (143907255).
5-Aminolevulinate <=> Porphobilinogen. 2 5-Aminolevulinate <=> Porphobilinogen + 2 H2O (R00036, EC 4.2.1.24). Catalysed by porphobilinogen synthase: Pbgs (143900434).
Porphobilinogen <=> Hydroxymethylbilane. 4 Porphobilinogen + H2O <=> Hydroxymethylbilane + 4 Ammonia (R00084, EC 2.5.1.61). Catalysed by hydroxymethylbilane synthase: L(3)02640 (143906087).
Hydroxymethylbilane <=> Uroporphyrinogen III. Hydroxymethylbilane <=> Uroporphyrinogen III + H2O (R03165, EC 4.2.1.75). Catalysed by uroporphyrinogen-III synthase: Uros1 (143906179).
Isocitrate <=> 2-Oxoglutarate. Isocitrate + NAD+ <=> 2-Oxoglutarate + CO2 + NADH + H+ (R00709, EC 1.1.1.41). Catalysed by isocitrate dehydrogenase (NAD+): Idh3g (143895300), Idh3b (143897265), Idh3a (143901708).
D-Ribose 5-phosphate <=> 5-Phospho-alpha-D-ribose 1-diphosphate. ATP + D-Ribose 5-phosphate <=> AMP + 5-Phospho-alpha-D-ribose 1-diphosphate (R01049, EC 2.7.6.1). Catalysed by ribose-phosphate pyrophosphokinase: Prps (143907699).
L-2-Aminoadipate 6-semialdehyde <=> L-2-Aminoadipate. L-2-Aminoadipate 6-semialdehyde + NAD+ + H2O <=> L-2-Aminoadipate + NADH + H+ (R03102, EC 1.2.1.31). Catalysed by aldehyde dehydrogenase family 7 member A1: Aldh7a1.
L-2-Aminoadipate 6-semialdehyde <=> L-2-Aminoadipate. L-2-Aminoadipate 6-semialdehyde + NADP+ + H2O <=> L-2-Aminoadipate + NADPH + H+ (R03103, EC 1.2.1.31). Catalysed by aldehyde dehydrogenase family 7 member A1: Aldh7a1.
L-Serine <=> 5,10-Methylenetetrahydromethanopterin. L-Serine + 5,6,7,8-Tetrahydromethanopterin <=> 5,10-Methylenetetrahydromethanopterin + Glycine + H2O (R09099, EC 2.1.2.1). Catalysed by glycine hydroxymethyltransferase: Shmt.
2-Phospho-D-glycerate <=> 3-Phospho-D-glycerate (R01518, EC 5.4.2.11). Catalysed by 2,3-bisphosphoglycerate-dependent phosphoglycerate mutase: Pglym78 (143899866).
alpha-D-Glucose 6-phosphate <=> beta-D-Fructose 6-phosphate (R02740, EC 5.3.1.9). Catalysed by glucose-6-phosphate isomerase: Pgi.
Homogentisate <=> 4-Maleylacetoacetate. Homogentisate + Oxygen <=> 4-Maleylacetoacetate (R02519, EC 1.13.11.5). Catalysed by homogentisate 1,2-dioxygenase: Hgo (143903882).
4-Maleylacetoacetate <=> 4-Fumarylacetoacetate (R03181, EC 5.2.1.2). Catalysed by maleylacetoacetate isomerase: 143907607.
S-(Hydroxymethyl)glutathione <=> S-Formylglutathione. S-(Hydroxymethyl)glutathione + NAD+ <=> S-Formylglutathione + NADH + H+ (R06983, EC 1.1.1.284). Catalysed by S-(hydroxymethyl)glutathione dehydrogenase / alcohol dehydrogenase: Fdh (143900113).
S-Formylglutathione <=> Formate. S-Formylglutathione + H2O <=> Formate + Glutathione (R00527, EC 3.1.2.12). Catalysed by S-formylglutathione hydrolase: 143900717.
Urate <=> 5-Hydroxyisourate. Urate + Oxygen + H2O <=> 5-Hydroxyisourate + Hydrogen peroxide (R02106, EC 1.7.3.3). Catalysed by urate oxidase: 143903981.
5-Hydroxyisourate <=> 5-Hydroxy-2-oxo-4-ureido-2,5-dihydro-1H-imidazole-5-carboxylate. 5-Hydroxyisourate + H2O <=> 5-Hydroxy-2-oxo-4-ureido-2,5-dihydro-1H-imidazole-5-carboxylate (R06601, EC 3.5.2.17). Catalysed by 5-hydroxyisourate hydrolase: 143893243.
(S)-Allantoin <=> Allantoate. (S)-Allantoin + H2O <=> Allantoate (R02425, EC 3.5.2.5). Catalysed by allantoinase: 143897222.
Allantoate <=> (S)-Ureidoglycolate + Urea. Allantoate + H2O <=> (S)-Ureidoglycolate + Urea (R02422, EC 3.5.3.4). Catalysed by allantoicase: 143903518.
Ammonia <=> L-Glutamine. ATP + L-Glutamate + Ammonia <=> ADP + Orthophosphate + L-Glutamine (R00253, EC 6.3.1.2). Catalysed by glutamine synthetase: Gs2 (143900731).
1,3,7-Trimethyluric acid <=> 3,6,8-Trimethylallantoin. 1,3,7-Trimethyluric acid + Oxygen + 2 H2O <=> 3,6,8-Trimethylallantoin + CO2 + Hydrogen peroxide (R07981, EC 1.7.3.3). Catalysed by urate oxidase: 143903981.
3'-Phosphoadenylyl sulfate <=> Adenylyl sulfate. 3'-Phosphoadenylyl sulfate + H2O <=> Adenylyl sulfate + Orthophosphate (R00508, EC 3.1.3.7). Catalysed by 3'(2'), 5'-bisphosphate nucleotidase: 143895073.
Sulfite <=> Sulfate. Sulfite + Oxygen + H2O <=> Sulfate + Hydrogen peroxide (R00533, EC 1.8.3.1). Catalysed by sulfite oxidase: Shop (143903676).
Hydrogen sulfide <=> S-Sulfanylglutathione. Hydrogen sulfide + Glutathione + Quinone <=> S-Sulfanylglutathione + Hydroquinone (R11929, EC 1.8.5.8). Catalysed by eukaryotic sulfide quinone oxidoreductase: Zetacop (143897408).
S-Sulfanylglutathione <=> Sulfite. S-Sulfanylglutathione + Oxygen + H2O <=> Glutathione + Sulfite (R08678, EC 1.13.11.18). Catalysed by sulfur dioxygenase: 143907147.
Methanethiol <=> Hydrogen sulfide. Methanethiol + Oxygen + H2O <=> Hydrogen sulfide + Formaldehyde + Hydrogen peroxide (R01851, EC 1.8.3.4). Catalysed by methanethiol oxidase: 143896354.
D-Glucose 1-phosphate <=> UDP-glucose. UTP + D-Glucose 1-phosphate <=> Diphosphate + UDP-glucose (R00289, EC 2.7.7.9). Catalysed by UTP--glucose-1-phosphate uridylyltransferase: Ugp (143898357).
UDP-glucose <=> UDP-glucuronate. UDP-glucose + H2O + 2 NAD+ <=> UDP-glucuronate + 2 NADH + 2 H+ (R00286, EC 1.1.1.22). Catalysed by UDPglucose 6-dehydrogenase: Sgl (143895481).
O-Phospho-L-serine <=> L-Serine. O-Phospho-L-serine + H2O <=> L-Serine + Orthophosphate (R00582, EC 3.1.3.3). Catalysed by phosphoserine phosphatase: Aay (143893356).
Ethanol <=> Acetaldehyde. Ethanol + NADP+ <=> Acetaldehyde + NADPH + H+ (R00746, EC 1.1.1.2). Catalysed by alcohol dehydrogenase (NADP+): 143898724.
Ethanol <=> Acetaldehyde. Ethanol + NAD+ <=> Acetaldehyde + NADH + H+ (R00754, EC 1.1.1.1). Catalysed by S-(hydroxymethyl)glutathione dehydrogenase / alcohol dehydrogenase: Fdh.
D-Fructose <=> D-Fructose 1-phosphate. ATP + D-Fructose <=> ADP + D-Fructose 1-phosphate (R00866, EC 2.7.1.3). Catalysed by ketohexokinase: 143894764.
D-Fructose 1-phosphate <=> Glycerone phosphate. D-Fructose 1-phosphate <=> Glycerone phosphate + D-Glyceraldehyde (R02568, EC 4.1.2.13). Catalysed by fructose-bisphosphate aldolase, class I: Ald1, 143894101.
D-Glucono-1,5-lactone <=> D-Gluconic acid. D-Glucono-1,5-lactone + H2O <=> D-Gluconic acid (R01519, EC 3.1.1.17). Catalysed by gluconolactonase: 143908515.
beta-D-Glucose <=> beta-D-Glucose 6-phosphate. ATP + beta-D-Glucose <=> ADP + beta-D-Glucose 6-phosphate (R01600, EC 2.7.1.1). Catalysed by hexokinase: Hex-a (143895907), 143907635.
beta-D-Glucose <=> beta-D-Glucose 6-phosphate. beta-D-Glucose + ADP <=> beta-D-Glucose 6-phosphate + AMP (R09086, EC 2.7.1.147). Catalysed by ADP-dependent glucokinase: 143896107.
alpha-D-Glucose <=> alpha-D-Glucose 6-phosphate. ATP + alpha-D-Glucose <=> ADP + alpha-D-Glucose 6-phosphate (R01786, EC 2.7.1.1). Catalysed by hexokinase: Hex-a, 143907635.
alpha-D-Glucose <=> alpha-D-Glucose 6-phosphate. alpha-D-Glucose + ADP <=> alpha-D-Glucose 6-phosphate + AMP (R09085, EC 2.7.1.147). Catalysed by ADP-dependent glucokinase: 143896107.
D-Glucose 1-phosphate <=> alpha-D-Glucose 6-phosphate (R00959, EC 5.4.2.2). Catalysed by phosphoglucomutase: Pgm1 (143895854); phosphoglucomutase / phosphopentomutase: Pgm2a (143894035).
Butanoyl-CoA <=> Crotonoyl-CoA. Butanoyl-CoA + FAD <=> FADH2 + Crotonoyl-CoA (R01175, EC 1.3.8.1). Catalysed by butyryl-CoA dehydrogenase: Arc42 (143906012).
L-Threonine <=> Glycine. L-Threonine <=> Glycine + Acetaldehyde (R00751, EC 4.1.2.48). Catalysed by threonine aldolase: 143903100.
epsilon-Caprolactone <=> 6-Hydroxyhexanoic acid. epsilon-Caprolactone + H2O <=> 6-Hydroxyhexanoic acid (R03751, EC 3.1.1.17). Catalysed by gluconolactonase: 143908515.
6-Hydroxyhexanoic acid <=> Adipate semialdehyde. 6-Hydroxyhexanoic acid + NADP+ <=> Adipate semialdehyde + NADPH + H+ (R05231, EC 1.1.1.2). Catalysed by alcohol dehydrogenase (NADP+): 143898724.
3-Hydroxy-3-(4-methylpent-3-en-1-yl)glutaryl-CoA <=> 7-Methyl-3-oxo-6-octenoyl-CoA. 3-Hydroxy-3-(4-methylpent-3-en-1-yl)glutaryl-CoA <=> 7-Methyl-3-oxo-6-octenoyl-CoA + Acetate (R08090, EC 4.1.3.4). Catalysed by hydroxymethylglutaryl-CoA lyase: Hmgcl (143907968).
O-Phospho-L-serine <=> 3-Phosphonooxypyruvate. O-Phospho-L-serine + 2-Oxoglutarate <=> 3-Phosphonooxypyruvate + L-Glutamate (R04173, EC 2.6.1.52). Catalysed by phosphoserine aminotransferase: 143906821.
Chloroacetaldehyde <=> Chloroacetic acid. Chloroacetaldehyde + NAD+ + H2O <=> Chloroacetic acid + NADH + H+ (R05286, EC 1.2.1.3). Catalysed by aldehyde dehydrogenase (NAD+): Aldh, 143908194.
trans-3-Chloro-2-propene-1-ol <=> trans-3-Chloroallyl aldehyde. trans-3-Chloro-2-propene-1-ol + NAD+ <=> trans-3-Chloroallyl aldehyde + NADH + H+ (R05233, EC 1.1.1.1). Catalysed by S-(hydroxymethyl)glutathione dehydrogenase / alcohol dehydrogenase: Fdh.
trans-3-Chloroallyl aldehyde <=> trans-3-Chloroacrylic acid. trans-3-Chloroallyl aldehyde + H2O <=> trans-3-Chloroacrylic acid + 2 H+ (R05237, EC 1.2.1.3). Catalysed by aldehyde dehydrogenase (NAD+): Aldh, 143908194.
cis-3-Chloro-2-propene-1-ol <=> cis-3-Chloroallyl aldehyde. cis-3-Chloro-2-propene-1-ol + NAD+ <=> cis-3-Chloroallyl aldehyde + NADH + H+ (R05234, EC 1.1.1.1). Catalysed by S-(hydroxymethyl)glutathione dehydrogenase / alcohol dehydrogenase: Fdh.
cis-3-Chloroallyl aldehyde <=> cis-3-Chloroacrylic acid. cis-3-Chloroallyl aldehyde + H2O <=> cis-3-Chloroacrylic acid + 2 H+ (R05238, EC 1.2.1.3). Catalysed by aldehyde dehydrogenase (NAD+): Aldh, 143908194.
Phenylacetaldehyde <=> Phenylacetic acid. Phenylacetaldehyde + NAD+ + H2O <=> Phenylacetic acid + NADH + H+ (R02536, EC 1.2.1.5). Catalysed by aldehyde dehydrogenase (NAD(P)+): Aldh-iii.
Phenylacetaldehyde <=> Phenylacetic acid. Phenylacetaldehyde + NADP+ + H2O <=> Phenylacetic acid + NADPH + H+ (R02537, EC 1.2.1.5). Catalysed by aldehyde dehydrogenase (NAD(P)+): Aldh-iii.
1-Hydroxymethylnaphthalene <=> 1-Naphthaldehyde. 1-Hydroxymethylnaphthalene + NAD+ <=> 1-Naphthaldehyde + NADH + H+ (R06917, EC 1.1.1.1). Catalysed by S-(hydroxymethyl)glutathione dehydrogenase / alcohol dehydrogenase: Fdh.
(2-Naphthyl)methanol <=> 2-Naphthaldehyde. (2-Naphthyl)methanol + NAD+ <=> 2-Naphthaldehyde + NADH + H+ (R06927, EC 1.1.1.1). Catalysed by S-(hydroxymethyl)glutathione dehydrogenase / alcohol dehydrogenase: Fdh.

Other genes on the map
Amacr (143900733): alpha-methylacyl-CoA racemase [K01796; EC 5.1.99.4]

Name of this pathway: Microbial metabolism in diverse environments - Temnothorax americanus
KEGG pathway tame01120
Class: Pathway map

Modules complete in this genome
Pentose phosphate pathway, oxidative phase, glucose-6P => ribulose-5P (M00006)
